2774_or_mb1_mdr_rdr_dp_mb2_lib_bz_fix (JorgeAEP/JorgeEspejel_MasterThesis), a genome-scale metabolic model of an organism or community that the file does not name: subsystems with one or two reactions
The model file names no subsystems; reactions are grouped by the subsystem or pathway that their identifiers have in BiGG, VMH, KEGG or MetaCyc, so a group may be only a fragment of its pathway.

1 2 Propanediol Catabolism
1. R Propane 1 2 diol dehydratase (12PPDRDH)
   (R)-Propane-1,2-diol -> H2O + Propanal  (cytosol)
2. Methylmalonate-semialdehyde dehydrogenase (propanol) (MMSAD2), EC 1.2.1.87
   CoA + NAD+ + Propanal -> H+ + NADH + Propanoyl-CoA  (cytosol)
   Genes: LFDGHD_03758

Alternate Carbon and Nitrogen source, Dipeptide Metabolism
1. 1 Pyrroline 2 carboxylate cyclation (1P2CBXLCYCL)
   5-Amino-2-oxopentanoate <-> 1-Pyrroline-2-carboxylate + H2O + H+  (cytosol)
   Genes: none (spontaneous)

Alanine, aspartate and glutamate metabolism
1. 3-Aminopropanoate 2-oxoglutarate aminotransferase (3A2OA)
   2-Oxoglutarate + Beta-Alanine <-> L-Glutamate + Malonate semialdehyde  (cytosol)
   Genes: LFDGHD_02774

PHAs Metabolism
1. 3 Hydroxyacyl ACPCoA Transacylase (3HAACOAT140)
   (R)-3-Hydroxytetradecanoyl-[acyl-carrier protein] + CoA <-> Acyl carrier protein + (R)-3-hydroxytetradecanoyl-coa  (cytosol)
2. R 3 Hydroxyacid Acyl CoA Synthetase  C140 (ACSPHAC140)
   3 Hydroxytetradecanoic acid + ATP + CoA -> (R)-3-hydroxytetradecanoyl-coa + AMP + Diphosphate  (cytosol)

Benzoate degradation
1. 3-oxoadipyl-CoA thiolase (3OXCOAT), EC 2.3.1.16, 2.3.1.174
   CoA + 3-Oxoadipyl-CoA -> Acetyl-CoA + Succinyl-CoA  (cytosol)
   Genes: LFDGHD_01347

Urea cycle and metabolism of amino groups
1. 4-Aminobutyraldehyde:NAD+ oxidoreductase (4ABUTD), EC 1.2.1.3
   4-Aminobutanal + H2O + NADP+ <-> 4-Aminobutanoate + 2 H+ + NADPH  (cytosol)
   Genes: LFDGHD_02564

Transport, ABC system
1. GABA transport via ABC system  periplasm (4ABUTabcpp)
   4-Aminobutanoate [periplasm] + ATP [cytosol] + H2O [cytosol] -> 4-Aminobutanoate [cytosol] + ADP [cytosol] + H+ [cytosol] + Phosphate [cytosol]
   Genes: LFDGHD_04263
2. Urea transport via ABC system (periplasm) (UREAabcpp)
   ATP [cytosol] + H2O [cytosol] + Urea [periplasm] -> ADP [cytosol] + H+ [cytosol] + Phosphate [cytosol] + Urea [cytosol]
   Genes: LFDGHD_01531

Aromatic Acid Breakdown
1. Aldehyde dehydrogenase  4 hydroxyphenylacetaldehyde  NAD (4HALDD), EC 1.2.1.53
   4-Hydroxyphenylacetaldehyde + H2O + NAD+ <-> 4-Hydroxyphenylacetate + 2 H+ + NADH  (cytosol)
   Genes: LFDGHD_01010 or LFDGHD_01731

Pentose and glucuronate interconversions
1. Alpha-N-arabinofuranosidase (ABFA)
   Alpha-L-Arabinan (3 subunits) + 2 H2O -> 3 L-Arabinose  (extracellular space)
   Genes: LFDGHD_03766

Aminosugars metabolism
1. Phosphoacetylglucosamine mutase (ACGAMPM), EC 5.4.2.3
   N-Acetyl-D-glucosamine 6-phosphate <-> N-Acetyl-D-glucosamine 1-phosphate  (cytosol)

Energy Production and Conversion
1. Acetolactate synthase (ACLS_a), EC 2.2.1.6
   H+ + Pyruvate + Thiamine diphosphate -> CO2 + Hydroxy ethyl Thiamin diphosphate  (cytosol)
   Genes: LFDGHD_03087
2. Phosphofructokinase (s7p) (PFK_4)
   ATP + Sedoheptulose 7-phosphate -> ADP + Sedoheptulose 1,7-bisphosphate + H+  (cytosol)
   Genes: LFDGHD_00445

Vitamins & Cofactor Biosynthesis
1. [acyl-carrier-protein] phosphodiesterase (ACPpds), EC 3.1.4.14
   Acyl carrier protein + H2O -> Apoprotein + 2 H+ + Pantetheine 4'-phosphate  (cytosol)
   Genes: LFDGHD_02050

Alternate Carbon, Butanediol Metabolism
1. Acetoin dehydrogenase (ACTD2)
   R Acetoin + CoA + NAD+ -> Acetaldehyde + Acetyl-CoA + H+ + NADH  (cytosol)
   Genes: LFDGHD_00589

Pyruvate Met
1. Acylphosphatase (2) (ACYP_2), EC 3.6.1.7
   Acetyl phosphate + H2O -> Acetate + H+ + Phosphate  (cytosol)
   Genes: LFDGHD_03898

Nucleotides and nucleic acids
1. Deoxycytidine kinase (ADADir), EC 2.7.1.145, 2.7.1.213, 2.7.1.74
   ATP + Deoxycytidine -> ADP + DCMP + H+  (cytosol)
   Genes: LFDGHD_02883
2. Uricase (URIC), EC 1.7.3.3
   2 H2O + O2 + Urate -> Allantoin + CO2 + Hydrogen peroxide  (cytosol)

aminophosphonate metabolism
1. 2 aminoethylphosphonate pyruvate transaminase (AEPPYRTA), EC 2.6.1.37
   Pyruvate + 2-Aminoethylphosphonate -> L-Alanine + Phosphonoacetaldehyde  (cytosol)
   Genes: LFDGHD_02623
2. Phosphonoacetaldehyde hydrolase (PALDH), EC 3.11.1.1
   Phosphonoacetaldehyde + H2O -> Acetaldehyde + Phosphate  (cytosol)
   Genes: LFDGHD_02623

IMP Biosynthesis
1. Phosphoribosylaminoimidazole carboxylase (AIRCr), EC 4.1.1.21
   5-amino-1-(5-phospho-D-ribosyl)imidazole + CO2 <-> 5-amino-1-(5-phospho-D-ribosyl)imidazole-4-carboxylate + H+  (cytosol)
   Genes: LFDGHD_00378 or LFDGHD_04248 or (LFDGHD_04248 and LFDGHD_04252)

Glycerolipid metabolism
1. Alcohol dehydrogenase  glycerol  NADP (ALCD19y), EC 1.1.1.2, 1.1.1.21, 1.1.1.372, 1.1.1.72
   D-Glyceraldehyde + H+ + NADPH <-> Glycerol + NADP+  (cytosol)
   Genes: LFDGHD_02012 or LFDGHD_03809 or LFDGHD_03973
2. D-Glyceraldehyde dehydrogenase (GLYALDDr), EC 1.2.1.3
   D-Glyceraldehyde + H2O + NAD+ -> (R)-Glycerate + 2 H+ + NADH  (cytosol)
   Genes: LFDGHD_01010 or LFDGHD_01731 or LFDGHD_02564

Lysine degradation
1. ALDH_1
   H2O + (S)-Methylmalonate semialdehyde + NAD+ <-> 2 H+ + Methylmalonate + NADH  (cytosol)
2. OGDE1
   2 Oxoadipate + Lipoamide + H+ -> S-Glutaryldihydrolipoamide + CO2  (cytosol)
   Genes: LFDGHD_00876 or LFDGHD_00875

Vitamin B12 and protoheme metabolism
1. SAMU3
   S-Adenosyl-L-methionine + 7 H+ + Uroporphyrinogen III -> S-Adenosyl-L-homocysteine + Precorrin-1  (cytosol)
   Genes: LFDGHD_01356 or LFDGHD_04930
2. ALMPC
   S-Adenosyl-L-methionine + Precorrin-1 -> S-Adenosyl-L-homocysteine + Dihydrosirohydrochlorin + 8 H+  (cytosol)
   Genes: LFDGHD_04930

Cofactor and Prosthetic Group Biosynthesis, Pantothenate and CoA Biosynthesis
1. ATP:pantetheine-4'-phosphate adenylyltransferase (APPAT), EC 2.7.7.3
   ATP + H+ + Pantetheine 4'-phosphate -> Dephospho-CoA + Diphosphate  (cytosol)
   Genes: LFDGHD_04863

Sulfur metabolism
1. Adenosine 5'-phosphosulfate reductase; (APSR), EC 1.8.4.10
   Adenosine 5'-phosphosulfate + Reduced thioredoxin -> AMP + 2 H+ + Sulfite + Oxidized thioredoxin  (cytosol)
   Genes: LFDGHD_01362 or LFDGHD_03841 or LFDGHD_04526
2. Metanesulfonate reductase  NADPH2 (MSULR), EC 1.8.2.2
   Methanethiol + 3 H2O + 3 NADP+ <-> 4 H+ + Methanesulfonate + 3 NADPH  (cytosol)

Urea cycle/amino group metabolism
1. Arginase (ARGN), EC 3.5.3.1
   L-Arginine + H2O -> Ornithine + Urea  (cytosol)
   Genes: LFDGHD_04043 or LFDGHD_04640

Nicotinate and nicotinamide metabolism
1. L-aspartate oxidase (ASPO2), EC 1.4.1.21
   L-Aspartate + NAD+ -> 2 H+ + Iminoaspartate + NADH  (cytosol)
   Genes: LFDGHD_02544
2. NAPRTase (rev) (NAPRT), EC 2.4.2.11
   H+ + Nicotinate + 5-Phospho-alpha-D-ribose 1-diphosphate <-> Nicotinate D-ribonucleotide + Diphosphate  (cytosol)

arsenate detoxification II
1. Arsenate reductase (thioredoxin) (ASR2), EC 1.20.4.1, 1.20.4.4
   Arsenate + Reduced thioredoxin + H+ -> Arsenite + H2O + Oxidized thioredoxin  (cytosol)

ROS Detoxification
1. Catalase (CAT), EC 1.11.1.21, 1.11.1.6
   2 Hydrogen peroxide -> 2 H2O + O2  (cytosol)
   Genes: LFDGHD_02659 or LFDGHD_04384
2. Superoxide dismutase (SPODM), EC 1.15.1.1
   2 H+ + 2 Superoxide anion -> Hydrogen peroxide + O2  (cytosol)
   Genes: LFDGHD_01368 or LFDGHD_01737 or LFDGHD_04297

Oxidoreduction of electron transfer metabolites
1. CO2FO
   H2O + Carbon monoxide + Oxidized ferredoxin -> CO2 + 2 H+ + Reduced ferredoxin  (cytosol)
   Genes: LFDGHD_03386
2. Succinyl-coA reductase (NADPH) (SSCOARy), EC 1.2.1.76
   H+ + NADPH + Succinyl-CoA <-> CoA + NADP+ + Succinic semialdehyde  (cytosol)

Carbon metabolism
1. MNXR26399 (COCO2)
   Carbon monoxide + 2 Oxidized ferredoxin + H2O <-> CO2 + 2 Reduced ferredoxin + 2 H+  (cytosol)
   Genes: LFDGHD_03215

Sulfite metabolism
1. Cyanide sulfurtransferase (CYANST), EC 2.8.1.1
   Hydrogen cyanide + Thiosulfate -> H+ + Sulfite + Thiocyanate  (cytosol)
   Genes: LFDGHD_01211 or LFDGHD_04768
2. 3-Mercaptopyruvate:Cyanide Sulfurtransferase (HMR_6515)
   Mercaptopyruvate + Sulfite -> Pyruvate + Thiosulfate  (cytosol)

Membrane bioenergetics
1. Menaquinol oxidase  71 protons (CYTB_B2)
   2 H+ [cytosol] + Menaquinol 7 [cytosol] + 0.5 O2 [cytosol] -> H2O [cytosol] + 2 H+ [extracellular space] + Menaquinone 7 [cytosol]
   Genes: LFDGHD_01429 or LFDGHD_02084
2. FMN reductase  NADPH dependent (FMNRy)
   FMN + H+ + NADPH -> NADP+ + Flavin mononucleotide reduced  (cytosol)

Folate biosynthesis
1. DACL
   4-aminobenzoate-glutamate + H2O <-> 4-Aminobenzoate + D-Glutamate  (cytosol)
   Genes: LFDGHD_02066
2. Dihydroneopterin aldolase (DHNPA_1)
   Dihydroneopterin -> 2 Amino 4 hydroxy 6 hydroxymethyl 7 8 dihydropteridine + Glycolaldehyde  (cytosol)
   Genes: LFDGHD_03120 or LFDGHD_04792

Pyrimidine metabolism
1. DCTP deaminase (DCTPD2), EC 3.5.4.13
   CTP + H2O + H+ -> Ammonium + UTP  (cytosol)
   Genes: LFDGHD_00294
2. Pyruvate kinase(5) (PYK5), EC 2.7.1.40
   H+ + IDP + Phosphoenolpyruvate -> ITP + Pyruvate  (cytosol)
   Genes: LFDGHD_00446

Fatty acid biosynthesis
1. PE160 desaturase  pe C160  pe C161d9 (DESATPE160)
   2 H+ + 2 NADPH + 2 O2 + Phosphatidylethanolamine (dihexadecanoyl, n-C16:0) -> 4 H2O + 2 NADP+ + Phosphatidylethanolamine (dihexadec-9enoyl, n-C16:1)  (cytosol)
   Genes: LFDGHD_01101
2. PG160 desaturase  pg C160  pg C161d9 (DESATPG160)
   2 H+ + 2 NADPH + 2 O2 + Phosphatidylglycerol (dihexadecanoyl, n-C16:0) -> 4 H2O + 2 NADP+ + Phosphatidylglycerol (dihexadec-9-enoyl, n-C16:1)  (cytosol)
   Genes: LFDGHD_01101

Phenylacetyl-CoA pathway
1. 1,2-Dihydroxy-1,2-dihydrophenylacetyl-CoA Hydratase/Isomerase/Ketothiolase complex (DHPACCOAHIT)
   CoA + 2 H2O + 1,2-Dihydroxy-1,2-dihydrophenylacetyl-CoA -> (3S)-3-Hydroxyadipyl-CoA + Acetyl-CoA + H+ + Hydrogen  (cytosol)
   Genes: LFDGHD_01347 and LFDGHD_02246 and LFDGHD_02289
2. 3-hydroxyadipyl-CoA dehydrogenase (HADPCOADH)
   (3S)-3-Hydroxyadipyl-CoA -> Hydrogen + 3-Oxoadipyl-CoA  (cytosol)
   Genes: LFDGHD_02553

Inositol Metabolism
1. D-2,3-Diketo 4-deoxy-epi-inositol dehydratase (DKDID), EC 3.7.1
   D-2,3-Diketo 4-deoxy-epi-inositol + H2O -> 2-Deoxy-5-keto-D-gluconic acid + H+  (cytosol)
   Genes: LFDGHD_03759 and LFDGHD_03761
2. Methylmalonate-semialdehyde dehydrogenase (malonic semialdehyde) (MMSAD3), EC 1.2.1.18, 1.2.1.27
   CoA + Malonate semialdehyde + NAD+ -> Acetyl-CoA + CO2 + NADH  (cytosol)
   Genes: LFDGHD_03758

Alternate Carbon, Ascorbate and Aldarate Metabolism
1. Ketoglutarate semialdehyde dehydrogenase (DOPDH)
   2 5 Dioxopentanoate + H2O + NADP+ <-> 2-Oxoglutarate + 2 H+ + NADPH  (cytosol)
   Genes: LFDGHD_03737 or LFDGHD_04244

Fatty acid activation
1. Fatty acid  CoA ligase  hexadecenoate (FACOAL161)
   ATP + CoA + Hexadecenoate (n-C16:1) -> AMP + Hexadecenoyl-CoA (n-C16:1CoA) + Diphosphate  (cytosol)

Methane metabolism
1. Formate dehydrogenase (FDH), EC 1.2.1.2
   Formate + NAD+ -> CO2 + NADH  (cytosol)
   Genes: LFDGHD_01011

One carbon pool by folate
1. Glycine cleavage complex (GCCb), EC 2.1.2.10
   S Aminomethyldihydrolipoylprotein + 5,6,7,8-Tetrahydrofolate -> Dihydrolipolprotein + 5,10-Methylenetetrahydrofolate + Ammonium  (cytosol)
   Genes: LFDGHD_01618 or LFDGHD_02043

Membrane Metabolism
1. GGLUCT2
   5 L Glutamyl L alanine -> 5-Oxoproline + L-Alanine  (cytosol)

Glucan Metabolism
1. Glucan hydrolysis by beta-1,4- and beta-1,3 glucosidase (GLS)
   Beta-1,3/1,4-glucan (Barley, n=4, Glc beta1->3,4 Glc) + 3 H2O -> 4 D-Glucose  (cytosol)
   Genes: LFDGHD_00168 or LFDGHD_00863 or LFDGHD_04016
2. Glucan hydrolysis by beta-1,4- and beta-1,3 glucosidase (GLS2)
   Beta-1,3/1,4-glucan (Barley, n=6, Glc beta1->3,4 Glc) + 5 H2O -> 6 D-Glucose  (cytosol)
   Genes: LFDGHD_00168 or LFDGHD_00863 or LFDGHD_04016

Putative Transporters
1. 4-aminobutyrate/glutamate antiport (GLUABUTt7)
   4-Aminobutanoate [cytosol] + L-Glutamate [extracellular space] <-> 4-Aminobutanoate [extracellular space] + L-Glutamate [cytosol]

Calvin cycle/Pentose phosphate pathway
1. Glyoxalase I; Ni-dependent (GLYOX_1), EC 4.4.1.5
   (R)-S-Lactoylglutathione <-> Reduced glutathione + Methylglyoxal  (cytosol)
   Genes: LFDGHD_00992
2. Phosphoketolase (fructose-6-phosphate utilizing) (PKETF)
   D-Fructose 6-phosphate + Phosphate -> Acetyl phosphate + D-Erythrose 4-phosphate + H2O  (cytosol)
   Genes: LFDGHD_00732

Vitamins and Cofactor Biosynthesis
1. Hydroxymethylpyrimidine kinase (CTP) (HMPK2)
   4-Amino-5-hydroxymethyl-2-methylpyrimidine + CTP -> 4-Amino-2-methyl-5-phosphomethylpyrimidine + CDP + H+  (cytosol)
2. Phosphopantothenate-cysteine ligase (PPNCL), EC 6.3.2.5
   D-4'-Phosphopantothenate + CTP + L-Cysteine -> N-((R)-4-Phosphopantothenoyl)-L-cysteine + CDP + H+ + Phosphate  (cytosol)
   Genes: LFDGHD_02972

Aromatic Compounds Degradation, Toluene Pathway
1. 4-hydroxy-2-oxopentanoate aldolase(p-xylene) (HOPNTAL2), EC 4.1.2.n4, 4.1.3.39, 4.1.3.43
   4-Hydroxy-2-oxohexanoic acid -> Propanal + Pyruvate  (cytosol)

Citrate cycle (TCA cycle)
1. Isocitrate dehydrogenase (NAD) (ICDHx), EC 1.1.1.286, 1.1.1.41
   Isocitrate + NAD+ <-> 2-Oxoglutarate + CO2 + NADH  (cytosol)
   Genes: LFDGHD_02760

Fatty acid elongation
1. B-ketoacyl synthetase (palmitate, n-C16:0) (KAS8), EC 2.3.1.41, 2.3.1.85
   Acetyl-CoA + 20 H+ + 7 Malonyl CoA + 14 NADPH -> 7 CO2 + 8 CoA + 6 H2O + Hexadecanoate (n-C16:0) + 14 NADP+  (cytosol)
   Genes: LFDGHD_01491 or (LFDGHD_01491 and LFDGHD_02261 and LFDGHD_02876 and LFDGHD_03007) or (LFDGHD_01491 and LFDGHD_02261 and LFDGHD_03007 and LFDGHD_03999)

L-alpha-aminoadipic acid (L-AAA) biosynthesis
1. R00457 (LAT)
   2-Oxoglutarate + L-Lysine <-> L 2 Aminoadipate 6 semialdehyde + L-Glutamate  (cytosol)

Respiratory chain
1. LDH D1 (LDH_D1)
   D-Lactate + Menaquinone 6 -> Menaquinol 6 + Pyruvate  (cytosol)
   Genes: LFDGHD_04308

Laminarine Metabolism
1. Laminaribiase (LMN2)
   H2O + Laminaribiose -> 2 D-Glucose  (cytosol)
   Genes: LFDGHD_00168 or LFDGHD_04016

Channel-type facilitator
1. Nitrite transport, extracellular (NARK)
   Nitrite [cytosol] <-> Nitrite [extracellular space]
   Genes: LFDGHD_01303
2. Cation Diffusion Facilitator (Cdf) Tcdb:2.A.4.2.3 (r2465_1)
   Zinc [extracellular space] -> Zinc [cytosol]
   Genes: LFDGHD_01366 or LFDGHD_03667

Other
1. Ammomnium proton dissociation (NH3c)
   H+ + Ammonia <-> Ammonium  (cytosol)
   Genes: none (spontaneous)

NO3 transport
1. Nitrate transport, extracellular (NO3t)
   Nitrate [extracellular space] <-> Nitrate [cytosol]
   Genes: LFDGHD_01303

Biomass and maintenance functions
1. Nucleoside-triphosphatase (ATP) (NTP1), EC 3.6.1.15, 3.6.1.3, 3.6.1.5, 3.6.1.8, 3.6.3.1, 3.6.3.10, 3.6.3.11, 3.6.3.12, 3.6.3.14, 3.6.3.15, 3.6.3.16, 3.6.3.17, 3.6.3.18, 3.6.3.19, 3.6.3.2, 3.6.3.20, 3.6.3.21, 3.6.3.22, 3.6.3.23, 3.6.3.24, 3.6.3.25, 3.6.3.26, 3.6.3.27, 3.6.3.28, 3.6.3.29, 3.6.3.3, 3.6.3.30, 3.6.3.31, 3.6.3.32, 3.6.3.33, 3.6.3.34, 3.6.3.35, 3.6.3.36, 3.6.3.37, 3.6.3.38, 3.6.3.39, 3.6.3.4, 3.6.3.40, 3.6.3.41, 3.6.3.42, 3.6.3.43, 3.6.3.44, 3.6.3.46, 3.6.3.47, 3.6.3.48, 3.6.3.49, 3.6.3.5, 3.6.3.50, 3.6.3.51, 3.6.3.52, 3.6.3.53, 3.6.3.54, 3.6.3.6, 3.6.3.7, 3.6.3.8, 3.6.3.9, 3.6.4.1, 3.6.4.10, 3.6.4.11, 3.6.4.12, 3.6.4.13, 3.6.4.2, 3.6.4.3, 3.6.4.4, 3.6.4.5, 3.6.4.6, 3.6.4.7, 3.6.4.8, 3.6.4.9
   ATP + H2O -> ADP + H+ + Phosphate  (cytosol)
   Genes: LFDGHD_02770 or LFDGHD_04591
2. ATP maintenance requirement (ATPM), EC 3.6.1.15, 3.6.1.3, 3.6.1.5
   ATP + H2O -> ADP + H+ + Phosphate  (cytosol)

Nitrite metabolism
1. NTRARz
   Nitrate + Reduced thioredoxin -> H2O + Nitrite + Oxidized thioredoxin  (cytosol)
   Genes: LFDGHD_01917

D-Arginine and D-ornithine metabolism
1. ORNR
   Ornithine -> D-Ornithine  (cytosol)

Photorespiration/Glyoxylate Degredation
1. Oxalate decarboxylase (OXADC), EC 4.1.1.2
   H+ + Oxalate -> CO2 + Formate  (cytosol)
   Genes: LFDGHD_01758

Porphyrin and chlorophyll metabolism
1. PC2DHG
   Dihydrosirohydrochlorin + NADP+ -> NADPH + Sirohydrochlorin + H+  (cytosol)
   Genes: LFDGHD_01359

Gluconeogenesis
1. Pyruvate dehydrogenase (lipoamide) (PDHa), EC 1.2.4.1
   H+ + Lipoamide + Pyruvate -> S-Acetyldihydrolipoamide + CO2  (cytosol)
   Genes: LFDGHD_04217

penicillin breakdown
1. Penicillin Amidase (PENAM), EC 3.5.1.11
   H2O + Penicillin G <-> H+ + 6 Aminopenicillanic acid + Phenylacetic acid  (periplasm)
   Genes: LFDGHD_03278

Pyruvate metabolism/TCA Reactions
1. Phosphoenolpyruvate carboxylase (PEPC)
   Bicarbonate + Phosphoenolpyruvate -> Oxaloacetate + Phosphate  (cytosol)
   Genes: LFDGHD_03183

Phosphonate and phosphate metabolism
1. PHHL2
   Phosphonoacetaldehyde + H2O + H+ + NAD+ -> NADH + Phosphonoacetate  (cytosol)
   Genes: LFDGHD_01731
2. PHHL
   H2O + Phosphonoacetate <-> Acetate + 3 H+ + Phosphate  (cytosol)
   Genes: LFDGHD_03323

CoA Biosynthesis
1. 4'-Phosphopantothenate:L-cysteine ligase (PPNCL3), EC 6.3.2.5
   D-4'-Phosphopantothenate + ATP + L-Cysteine -> N-((R)-4-Phosphopantothenoyl)-L-cysteine + AMP + H+ + Diphosphate  (cytosol)
   Genes: LFDGHD_02972

Purine metabolism (De novo)
1. Phosphoribosylamine---glycine ligase (PPRGL), EC 6.3.4.13
   ATP + Glycine + 5-Phospho-beta-D-ribosylamine <-> ADP + N1-(5-Phospho-D-ribosyl)glycinamide + H+ + Phosphate  (cytosol)
   Genes: LFDGHD_01606

Pyridoxine Metabolism
1. Pyridoxal oxidase (PYDXO), EC 1.4.3.5
   2 Hydrogen peroxide + Pyridoxamine -> 2 H2O + Ammonium + 0.5 O2 + Pyridoxal  (cytosol)
   Genes: LFDGHD_02356

Raffinose Metabolism
1. Raffinose hydrolyzing enzyme (RAFH), EC 3.2.1.26
   H2O + Raffinose -> D-Fructose + Melibiose  (cytosol)
   Genes: LFDGHD_03595

Glycogen and sucrose metabolism
1. Sucrose phosphate synthase (SPS), EC 2.4.1.14
   D-Fructose 6-phosphate + UDPglucose -> H+ + Sucrose 6-phosphate + UDP  (cytosol)
   Genes: LFDGHD_02604

Thiamine metabolism
1. Thiamine diphosphokinase (TMDPK), EC 2.7.6.2
   ATP + Thiamin -> AMP + H+ + Thiamine diphosphate  (cytosol)

Aminosugar metabolism
1. UDP-N-acetyl-D-glucosamine 2-epimerase (Hydrolysis) (UAG2EMA), EC 3.2.1.183, 5.1.3.14, 5.1.3.7
   H2O + UDP-N-acetyl-D-glucosamine <-> N-Acetyl-D-mannosamine + H+ + UDP  (cytosol)
   Genes: LFDGHD_02207
2. UDP-N-acetylglucosamine 4-epimerase (UAG4Ei), EC 5.1.3.2, 5.1.3.7
   UDP-N-acetyl-D-glucosamine <-> UDP-N-acetyl-D-galactosamine  (cytosol)
   Genes: LFDGHD_02207 or LFDGHD_04451

Cell Wall/Membrane/Envelope Metabolism
1. UDP-N-acetylglucosamine 1-carboxyvinyltransferase (UAGCVT_1)
   Phosphoenolpyruvate + UDP-N-acetyl-D-glucosamine -> Phosphate + UDP-N-acetyl-3-O-(1-carboxyvinyl)-D-glucosamine  (cytosol)
   Genes: LFDGHD_01757